A KEGG organism pathway
Organism: Pseudomonas sp. MT-1 (Prokaryotes > Bacteria > other Gammaproteobacteria > Pseudomonas)
The steps and any description are KEGG's general ones. This genome's genes are matched to them by orthology.

Genes:
* MT1_2216: alginate O-acetylation protein AlgI [K19294]
* MT1_2823: capsular polysaccharide biosynthesis protein [K20997]
* MT1_1558: serine O-acetyltransferase [K00640; EC 2.3.1.30]

Name of this pathway: Exopolysaccharide biosynthesis - Pseudomonas sp. MT-1
KEGG pathway psmt00543
Class: Metabolism > Glycan biosynthesis and metabolism
